One subsystem of W292_S349.asm1 (Gibbons-Lab/2023_cdiff_venturelli), a genome-scale metabolic model of an organism or community that the file does not name: 5 reactions and 8 genes.
The model file names no subsystems; reactions are grouped by the subsystem or pathway that their identifiers have in BiGG, VMH, KEGG or MetaCyc, so a group may be only a fragment of its pathway.

1. ORNR
   Ornithine → D-Ornithine  (cytosol)
   Genes: W292_S349_k141_25_33 or W292_S349_k141_63_84 or W292_S349_k141_80_29

2. O45AM
   D-Ornithine → (2R,4S)-2,4-diaminopentanoate + H+  (cytosol)
   Genes: W292_S349_k141_63_81 and W292_S349_k141_63_82

3. DOP1
   (2R,4S)-2,4-diaminopentanoate + H2O + Nicotinamide adenine dinucleotide phosphate → 2-amino-4-oxopentanoate + Nicotinamide adenine dinucleotide phosphate - reduced + Ammonium  (cytosol)
   Genes: W292_S349_k141_63_78

4. A24T
   2-amino-4-oxopentanoate + Coenzyme A → Acetyl-CoA + D-Alanine  (cytosol)
   Genes: W292_S349_k141_63_79 and W292_S349_k141_63_80

5. DOP2
   (2R,4S)-2,4-diaminopentanoate + H2O + Nicotinamide adenine dinucleotide → 2-amino-4-oxopentanoate + Nicotinamide adenine dinucleotide - reduced + Ammonium  (cytosol)
   Genes: W292_S349_k141_63_78

Genes: W292_S349_k141_63_79, W292_S349_k141_63_80, W292_S349_k141_63_78, W292_S349_k141_63_81, W292_S349_k141_63_82, W292_S349_k141_25_33, W292_S349_k141_63_84, W292_S349_k141_80_29

Subsystem: D-Arginine and D-ornithine metabolism